One subsystem of Clostridium difficile R20291 (csbl/Jenior_CdifficileGENRE_2021), a genome-scale metabolic model of Clostridioides difficile R20291: 11 reactions and 8 genes.
The model file names no subsystems; reactions are grouped by the subsystem or pathway that their identifiers have in BiGG, VMH, KEGG or MetaCyc, so a group may be only a fragment of its pathway.

1. 2,3-Dihydroxy-3-methylbutanoate hydro-lyase, EC 4.2.1.9
   2,3-Dihydroxy-isovalerate -> H2O + 3-Methyl-2-oxobutanoate  (cytosol)
   Genes: 645463.3.peg.2062

2. 5,10-Methylenetetrahydrofolate:3-methyl-2-oxobutanoate hydroxymethyltransferase, EC 2.1.2.11
   H2O + 3-Methyl-2-oxobutanoate + 5-10-Methylenetetrahydrofolate <-> Tetrahydrofolate + 2-Dehydropantoate  (cytosol)

3. (R)-Pantoate:NADP+ 2-oxidoreductase, EC 1.1.1.169
   NADP + Pantoate <-> NADPH + H+ + 2-Dehydropantoate  (cytosol)
   Genes: 645463.3.peg.202 or 645463.3.peg.202

4. CoA:apo-[acyl-carrier-protein] pantetheinephosphotransferase, EC 2.7.8.-, 2.7.8.7
   CoA + apo-ACP <-> Adenosine 3-5-bisphosphate + ACP  (cytosol)
   Genes: 645463.3.peg.2456

5. ATP:pantothenate 4-phosphotransferase
   H2O [cytosol] + ATP [cytosol] + PAN [extracellular] -> ADP [cytosol] + Phosphate [cytosol] + H+ [cytosol] + PAN [cytosol]
   Genes: 645463.3.peg.161

6. ATP:pantothenate 4'-phosphotransferase, EC 2.7.1.33
   ATP + PAN -> ADP + H+ + 4-phosphopantothenate  (cytosol)
   Genes: 645463.3.peg.3598

7. (R)-4'-Phosphopantothenate:L-cysteine ligase, EC 6.3.2.5
   CTP + L-Cysteine + 4-phosphopantothenate -> PPi + CMP + 2 H+ + (R)-4'-Phosphopantothenoyl-L-cysteine  (cytosol)
   Genes: 645463.3.peg.2633

8. N-[(R)-4'-Phosphopantothenoyl]-L-cysteine carboxy-lyase, EC 4.1.1.36
   H+ + (R)-4'-Phosphopantothenoyl-L-cysteine -> CO2 + Phosphopantetheine  (cytosol)
   Genes: 645463.3.peg.2633 and 645463.3.peg.2633

9. ATP:pantetheine-4'-phosphate adenylyltransferase, EC 2.7.7.3
   ATP + Phosphopantetheine -> PPi + Dephospho-CoA  (cytosol)
   Genes: 645463.3.peg.2602

10. ATP:dephospho-CoA 3'-phosphotransferase, EC 2.7.1.24
   ATP + Dephospho-CoA -> ADP + CoA + H+  (cytosol)
   Genes: 645463.3.peg.1032

11. (R)-4'-Phosphopantothenate:L-cysteine ligase, EC 6.3.2.5, 6.3.2.51
   ATP + L-Cysteine + 4-phosphopantothenate -> PPi + AMP + 2 H+ + (R)-4'-Phosphopantothenoyl-L-cysteine  (cytosol)
   Genes: 645463.3.peg.2633

Subsystem: Pantothenate and CoA biosynthesis